YL58 (AGStecher/OMM12-Resource): cis-genanyl-CoA degradation
Organism: Blautia producta
3 reactions.

- ATP + CoA + Acetate → PPi + H+ + AMP + Acetyl-CoA in the cytosol. Acetate:CoA ligase (AMP-forming) (EC 6.2.1.1), no gene assigned.
- ATP + Acetate → PPi + Acetyl adenylate in the cytosol. ATP:acetate adenylyltransferase (EC 6.2.1.1), no gene assigned.
- CoA + Acetyl adenylate → H+ + AMP + Acetyl-CoA in the cytosol. acetyl adenylate:CoA acetyltransferase (EC 6.2.1.1), no gene assigned.